One subsystem of Salmonella_FBA (paus-5/FBA_with_cobra), a genome-scale metabolic model of Salmonella enterica subsp. enterica serovar Typhimurium str. LT2: 54 reactions and 104 genes.
The model file names no subsystems; reactions are grouped by the subsystem or pathway that their identifiers have in BiGG, VMH, KEGG or MetaCyc, so a group may be only a fragment of its pathway.

reaction | equation | compartment | EC | gene rule | PMID
gamma butyrobetainyl CoA carnitine CoA transferase | gamma-butyrobetainyl-CoA + L-Carnitine <=> L-Carnitinyl-CoA + gamma-butyrobetaine | cytoplasm | 2.8.3.21 | caiB | -
carnitine CoA racemase | L-Carnitinyl-CoA <=> D-carnitinyl-CoA | cytoplasm | 5.1.1 | caiD | -
crotonobetainyl CoA carnitine CoA transferase | L-Carnitine + crotonobetainyl-CoA <=> L-Carnitinyl-CoA + crotonobetaine | cytoplasm | 2.8.3.21 | caiB | -
Carnityl CoA dehydratse | L-Carnitinyl-CoA <=> crotonobetainyl-CoA + H2O | cytoplasm | 4.2.1.149 | caiD | -
Crotonobetaine CoA Ligase | ATP + Coenzyme-A + crotonobetaine => ADP + crotonobetainyl-CoA + D-ribose-5-phosphate | cytoplasm | - | caiC | -
ATP synthase four protons for one ATP  periplasm | ADP [cytoplasm] + 4 H [periplasm] + D-ribose-5-phosphate [cytoplasm] <=> ATP [cytoplasm] + H2O [cytoplasm] + 3 H [cytoplasm] | several | 3.6.3.14 | ((atpF and atpE and atpB) and (atpC and atpD and atpG and atpA and atpH)) or ((atpF and atpE and atpB) and (atpC and atpD and atpG and atpA and atpH) and atpI) | -
Carnitine CoA Ligase | ATP + Coenzyme-A + L-Carnitine => ADP + L-Carnitinyl-CoA + D-ribose-5-phosphate | cytoplasm | - | caiC | -
D Carnitine CoA Ligase | ATP + Coenzyme-A + D-Carnitine => ADP + D-carnitinyl-CoA + D-ribose-5-phosphate | cytoplasm | - | caiC | -
cytochrome oxidase bo3 ubiquinol 8 4 protons  periplasm | 4 H [cytoplasm] + 0.5 O2 [cytoplasm] + Ubiquinol-8 [cytoplasm] => H2O [cytoplasm] + 4 H [periplasm] + Ubiquinone [cytoplasm] | several | - | cyoD and cyoC and cyoB and cyoA | -
formate dehydrogenase quinone 8  periplasm | Formate [periplasm] + 2 H [cytoplasm] + Ubiquinone [cytoplasm] => CO2 [periplasm] + H [periplasm] + Ubiquinol-8 [cytoplasm] | several | - | (fdoI and fdoH and fdoG) or (fdnG and fdnH and fdnI) | -
glycerol 3 phosphate dehydrogenase ubiquinone 8 | Glycerol-3-phosphate + Ubiquinone => Dihydroxyacetone-phosphate + Ubiquinol-8 | cytoplasm | - | (glpA and glpB and glpC) or glpD | -
Glucose dehydrogenase ubiquinone 8 as acceptor  periplasm | D-Glucose [periplasm] + H2O [periplasm] + Ubiquinone [cytoplasm] => D-Gluconate [periplasm] + H [periplasm] + Ubiquinol-8 [cytoplasm] | several | - | gcd | -
D lactate dehydrogenase | lactate + Ubiquinone => Pyruvate + Ubiquinol-8 | cytoplasm | - | dld | -
pyruvate oxidase | H2O + Pyruvate + Ubiquinone => Acetate + CO2 + Ubiquinol-8 | cytoplasm | - | poxB | -
L Lactate dehydrogenase ubiquinone | L-Lactate + Ubiquinone => Pyruvate + Ubiquinol-8 | cytoplasm | 1.1.2.3 | lldD | -
NADH dehydrogenase ubiquinone 8 3 protons  periplasm | 4 H [cytoplasm] + NADH [cytoplasm] + Ubiquinone [cytoplasm] => 3 H [periplasm] + NAD [cytoplasm] + Ubiquinol-8 [cytoplasm] | several | 1.6.5.3 | nuoN and nuoM and nuoL and nuoK and nuoJ and nuoI and nuoH and nuoG and nuoF and nuoE and nuoC and nuoB and nuoA | -
NADH dehydrogenase ubiquinone 8 | H + NADH + Ubiquinone => NAD + Ubiquinol-8 | cytoplasm | - | ndh | -
NADPH Quinone Reductase Ubiquinone 8 | H + NADPH + Ubiquinone => NADP + Ubiquinol-8 | cytoplasm | - | mdaB | -
NAD transhydrogenase | NAD + NADPH => NADH + NADP | cytoplasm | 1.6.1.1, 1.6.1.2, 1.6.1.3 | udhA or (pntB and pntA) | -
Nitrate reductase Ubiquinol 8  periplasm | 2 H [cytoplasm] + Nitrate [cytoplasm] + Ubiquinol-8 [cytoplasm] => H2O [cytoplasm] + 2 H [periplasm] + Nitrite [cytoplasm] + Ubiquinone [cytoplasm] | several | - | (narV and narW and narY and narZ) or (narG and narH and narJ and narI) | -
nitrite Reductase NADH | 5 H + 3 NADH + Nitrite => 2 H2O + 3 NAD + Ammonium | cytoplasm | 1.7.1.15, 1.7.1.4 | nirB and nirD | -
quinol monooxygenase Ubiquinol 8 | 2 O2 + Ubiquinol-8 => 2 H + 2 Superoxide-anion + Ubiquinone | cytoplasm | - | ygiN | -
succinate dehydrogenase irreversible | Ubiquinone + Succinate => Fumarate + Ubiquinol-8 | cytoplasm | - | sdhC and sdhD and sdhA and sdhB | -
NAD P transhydrogenase periplasm | 2 H [periplasm] + NADH [cytoplasm] + NADP [cytoplasm] => 2 H [cytoplasm] + NAD [cytoplasm] + NADPH [cytoplasm] | several | 1.6.1.1 | pntB and pntA | -
thioredoxin reductase NADPH | H + NADPH + Oxidized-thioredoxin => NADP + Reduced-thioredoxin | cytoplasm | 1.6.4.5, 1.8.1.9 | (trxA and (trxB and trxB)) or trxC | -
cytochrome oxidase bd ubiquinol 8 2 protons  periplasm | 2 H [cytoplasm] + 0.5 O2 [cytoplasm] + Ubiquinol-8 [cytoplasm] => H2O [cytoplasm] + 2 H [periplasm] + Ubiquinone [cytoplasm] | several | - | (STM1792 and STM1793) or (cydA and cydB) | -
Tetrathionate Dehydrogenase ubiquinone 8  periplasm | Ubiquinol-8 [cytoplasm] + Tetrathionate [periplasm] => 2 H [periplasm] + Ubiquinone [cytoplasm] + 2 Thiosulfate [periplasm] | several | - | ttrA and ttrB and ttrC | -
Thiosulfate Dehydrogenase menaquinone 8  periplasm | 2 H [periplasm] + Menaquinol-8 [cytoplasm] + Thiosulfate [periplasm] => sulfide [periplasm] + 2 H [cytoplasm] + Menaquinone [cytoplasm] + Sulfite [periplasm] | several | - | phsA and phsB and phsC | -
Formate Dehydrogenase menaquinone 8  periplasm | Formate [periplasm] + 2 H [cytoplasm] + Menaquinone [cytoplasm] => CO2 [periplasm] + H [periplasm] + Menaquinol-8 [cytoplasm] | several | - | (fdnG and fdnH and fdnI) or (fdoI and fdoH and fdoG) | -
Nitrate reductase Menaquinol 8  periplasm | 2 H [cytoplasm] + Menaquinol-8 [cytoplasm] + Nitrate [cytoplasm] => H2O [cytoplasm] + 2 H [periplasm] + Menaquinone [cytoplasm] + Nitrite [cytoplasm] | several | - | (narV and narW and narY and narZ) or (narG and narH and narJ and narI) | -
glycerol 3 phosphate dehydrogenase menaquinone 8 | Glycerol-3-phosphate + Menaquinone => Dihydroxyacetone-phosphate + Menaquinol-8 | cytoplasm | - | glpA and glpB and glpC | -
quinol monooxygenase menaquinol 8 | Menaquinol-8 + 2 O2 => 2 H + Menaquinone + 2 Superoxide-anion | cytoplasm | - | ygiN | -
L Lactate dehydrogenase menaquinone | L-Lactate + Menaquinone => Menaquinol-8 + Pyruvate | cytoplasm | 1.1.2.3 | lldD | -
Trimethylamine N oxide reductase menaquinol 8  periplasm | H [periplasm] + Menaquinol-8 [cytoplasm] + Trimethylamine-N-oxide [periplasm] => H2O [periplasm] + Menaquinone [cytoplasm] + trimethylamine [periplasm] | several | - | torC and torA | -
NADH dehydrogenase menaquinone 8 0 protons | H + Menaquinone + NADH => Menaquinol-8 + NAD | cytoplasm | - | ndh | -
cytochrome oxidase bd menaquinol 8 2 protons  periplasm | 2 H [cytoplasm] + Menaquinol-8 [cytoplasm] + 0.5 O2 [cytoplasm] => H2O [cytoplasm] + 2 H [periplasm] + Menaquinone [cytoplasm] | several | - | STM1792 and STM1793 | -
NADH dehydrogenase menaquinone 8 3 protons  periplasm | 4 H [cytoplasm] + Menaquinone [cytoplasm] + NADH [cytoplasm] => 3 H [periplasm] + Menaquinol-8 [cytoplasm] + NAD [cytoplasm] | several | 1.6.5.3 | nuoN and nuoM and nuoL and nuoK and nuoJ and nuoI and nuoH and nuoG and nuoF and nuoE and nuoC and nuoB and nuoA | -
Tetrathionate Dehydrogenase menaquinone 8  periplasm | Menaquinol-8 [cytoplasm] + Tetrathionate [periplasm] => 2 H [periplasm] + Menaquinone [cytoplasm] + 2 Thiosulfate [periplasm] | several | - | ttrA and ttrB and ttrC | -
NADPH Quinone Reductase Menaquinone 8 | H + Menaquinone + NADPH => Menaquinol-8 + NADP | cytoplasm | - | mdaB | -
Dimethyl sulfoxide reductase Menaquinol 8 | R-S-oxide [periplasm] + Menaquinol-8 [cytoplasm] => R-S [periplasm] + H2O [periplasm] + Menaquinone [cytoplasm] | several | - | (STM1499 and STM1498 and STM1497 and STM1496) or (dmsA and dmsB and dmsC) or (STM4305 and STM4306 and STM4307) or (STM2528 and STM2530 and STM2529) | -
Hydrogenase menaquinone8 2 protons  periplasm | H2 [cytoplasm] + 2 H [cytoplasm] + Menaquinone [cytoplasm] => 2 H [periplasm] + Menaquinol-8 [cytoplasm] | several | - | (STM1786 and STM1787 and STM1788) or (hybC and hypO) or (STM1538 and STM1539) | -
Trithionate Reductase | Menaquinol-8 [cytoplasm] + Trithionate [periplasm] => 4 H [cytoplasm] + Menaquinone [cytoplasm] + Sulfite [periplasm] + Thiosulfate [periplasm] | several | - | ttrA and ttrC and ttrB | -
Thiosulfate Dehydrogenase Demethylmenaquinol 8  periplasm | 2-Demethylmenaquinol-8 [cytoplasm] + 2 H [periplasm] + Thiosulfate [periplasm] => 2-Demethylmenaquinone-8 [cytoplasm] + sulfide [periplasm] + 2 H [cytoplasm] + Sulfite [periplasm] | several | - | phsA and phsB and phsC | -
glycerol 3 phosphate dehydrogenase demethylmenaquinone 8 | 2-Demethylmenaquinone-8 + Glycerol-3-phosphate => 2-Demethylmenaquinol-8 + Dihydroxyacetone-phosphate | cytoplasm | 1.1.99.5 | glpA and glpB and glpC | -
Trimethylamine N oxide reductase demethylmenaquinol 8  periplasm | 2-Demethylmenaquinol-8 [cytoplasm] + H [periplasm] + Trimethylamine-N-oxide [periplasm] => 2-Demethylmenaquinone-8 [cytoplasm] + H2O [periplasm] + trimethylamine [periplasm] | several | - | torC and torA | -
NADH dehydrogenase demethylmenaquinone 8 3 protons  periplasm | 2-Demethylmenaquinone-8 [cytoplasm] + 4 H [cytoplasm] + NADH [cytoplasm] => 2-Demethylmenaquinol-8 [cytoplasm] + 3 H [periplasm] + NAD [cytoplasm] | several | 1.6.5.3 | nuoN and nuoM and nuoL and nuoK and nuoJ and nuoI and nuoH and nuoG and nuoF and nuoE and nuoC and nuoB and nuoA | -
Tetrathionate Dehydrogenase Demethylmenaquinol 8 periplasm | 2-Demethylmenaquinol-8 [cytoplasm] + Tetrathionate [periplasm] => 2-Demethylmenaquinone-8 [cytoplasm] + 2 H [periplasm] + 2 Thiosulfate [periplasm] | several | - | ttrA and ttrB and ttrC | -
NADH dehydrogenase demethylmenaquinone 8 0 protons | 2-Demethylmenaquinone-8 + H + NADH => 2-Demethylmenaquinol-8 + NAD | cytoplasm | - | ndh | -
Dimethyl sulfoxide reductase Demethylmenaquinol 8 | 2-Demethylmenaquinol-8 [cytoplasm] + R-S-oxide [periplasm] => 2-Demethylmenaquinone-8 [cytoplasm] + R-S [periplasm] + H2O [periplasm] | several | - | (dmsA and dmsB and dmsC) or (STM4305 and STM4306 and STM4307) or (STM2528 and STM2530 and STM2529) | -
NADPH Quinone Reductase 2 Demethylmenaquinone 8 | 2-Demethylmenaquinone-8 + H + NADPH => 2-Demethylmenaquinol-8 + NADP | cytoplasm | - | mdaB | -
Hydrogenase Demethylmenaquinone 8 2 protons  periplasm | 2-Demethylmenaquinone-8 [cytoplasm] + H2 [cytoplasm] + 2 H [cytoplasm] => 2-Demethylmenaquinol-8 [cytoplasm] + 2 H [periplasm] | several | 1.18.99.1 | (STM1786 and STM1787 and STM1788) or (hybC and hypO) or (STM1538 and STM1539) | -
Thiosulfate Dehydrogenase ubiquinone 8  periplasm | 2 H [periplasm] + Ubiquinol-8 [cytoplasm] + Thiosulfate [periplasm] => sulfide [periplasm] + 2 H [cytoplasm] + Ubiquinone [cytoplasm] + Sulfite [periplasm] | several | - | phsA and phsB and phsC | -
hydrogenase ubiquinone 8 2 protons  periplasm | H2 [cytoplasm] + 2 H [cytoplasm] + Ubiquinone [cytoplasm] => 2 H [periplasm] + Ubiquinol-8 [cytoplasm] | several | - | (STM1786 and STM1787 and STM1788) or (hybC and hypO) or (hycG and hycF and hycE and hycD and hycC and hycB) or (STM1538 and STM1539) | -
Trithionate Reductase | Ubiquinol-8 [cytoplasm] + Trithionate [extracellular] => 4 H [cytoplasm] + Ubiquinone [cytoplasm] + Sulfite [extracellular] + Thiosulfate [extracellular] | several | - | ttrA and ttrC and ttrB | -

Genes: atpF, atpE, atpB, atpC, atpD, atpG, atpA, atpH, atpI, caiB, caiC, caiD, cyoD, cyoC, cyoB, cyoA, fdoI, fdoH, fdoG, fdnG, fdnH, fdnI, glpA, glpB, glpC, glpD, gcd, dld, lldD, ndh, nuoN, nuoM, nuoL, nuoK, nuoJ, nuoI, nuoH, nuoG, nuoF, nuoE, nuoC, nuoB, nuoA, mdaB, udhA, pntB, pntA, narV, narW, narY, narZ, narG, narH, narJ, narI, nirB, nirD, poxB, ygiN, sdhC, sdhD, sdhA, sdhB, torC, torA, trxA, trxB, trxC, STM1792, STM1793, cydA, cydB, ttrA, ttrB, ttrC, phsA, phsB, phsC, STM1786, STM1787, STM1788, hybC, hypO, hycG, hycF, hycE, hycD, hycC, hycB, STM1538, STM1539, STM1499, STM1498, STM1497, STM1496, dmsA, dmsB, dmsC, STM4305, STM4306, STM4307, STM2528, STM2530, STM2529

Subsystem: Oxidative Phosphorylation